# Cardiolipin Biosynthesis CL(i-14:0/i-21:0/23:0/a-25:0) (SMP0486593)

Organism: Homo sapiens
Category: Metabolite Pathway / Metabolic

## Description
Cardiolipin (CL) is an important component of the inner mitochondrial membrane where it constitutes about 20% of the total lipid composition. It is essential for the optimal function of numerous enzymes that are involved in mitochondrial energy metabolism (Wikipedia). Cardiolipin biosynthesis occurs mainly in the mitochondria, but there also exists an alternative synthesis route for CDP-diacylglycerol that takes place in the endoplasmic reticulum. This second route may supplement this pathway. All membrane-localized enzymes are coloured dark green in the image. First, dihydroxyacetone phosphate (or glycerone phosphate) from glycolysis is used by the cytosolic enzyme glycerol-3-phosphate dehydrogenase [NAD(+)] to synthesize sn-glycerol 3-phosphate. Second, the mitochondrial outer membrane enzyme glycerol-3-phosphate acyltransferase esterifies an acyl-group to the sn-1 position of sn-glycerol 3-phosphate to form 1-acyl-sn-glycerol 3-phosphate (lysophosphatidic acid or LPA). Third, the enzyme 1-acyl-sn-glycerol-3-phosphate acyltransferase converts LPA into phosphatidic acid (PA or 1,2-diacyl-sn-glycerol 3-phosphate) by esterifying an acyl-group to the sn-2 position of the glycerol backbone. PA is then transferred to the inner mitochondrial membrane to continue cardiolipin synthesis. Fourth, magnesium-dependent phosphatidate cytidylyltransferase catalyzes the conversion of PA into CDP-diacylglycerol. Fifth, CDP-diacylglycerol--glycerol-3-phosphate 3-phosphatidyltransferase synthesizes phosphatidylglycerophosphate (PGP). Sixth, phosphatidylglycerophosphatase and protein-tyrosine phosphatase dephosphorylates PGP to form phosphatidylglycerol (PG). Last, cardiolipin synthase catalyzes the synthesis of cardiolipin by transferring a phosphatidyl group from a second CDP-diacylglycerol to PG. It requires a divalent metal cation cofactor.

## Proteins
Glycerol-3-phosphate dehydrogenase [NAD(+)], cytoplasmic (GPD1, P21695); 1-Acyl-sn-glycerol-3-phosphate acyltransferase epsilon (AGPAT5, Q9NUQ2); Phosphatidate cytidylyltransferase 2 (CDS2, O95674); CDP-diacylglycerol--glycerol-3-phosphate 3-phosphatidyltransferase, mitochondrial (PGS1, Q32NB8); Phosphatidylglycerophosphatase and protein-tyrosine phosphatase 1 (PTPMT1, Q8WUK0); Cardiolipin synthase (CRLS1, Q9UJA2); Glycerol-3-phosphate acyltransferase

## Genes in the diagram
GPAM

## Metabolites
CDP-DG(i-14:0/i-21:0); Coenzyme A; Cytidine monophosphate; Cytidine triphosphate; Dihydroxyacetone phosphate; Glycerol 3-phosphate; Hydrogen Ion; Isoheneicosanoyl-CoA; Isotetradecanoyl-CoA; LysoPA(i-14:0/0:0); NAD; NADH; PG(16:0/16:0); Phosphate; Pyrophosphate; Water

## Reactions among these elements
1. Dihydroxyacetone phosphate + NADH => Glycerol 3-phosphate + NAD; enzyme: Glycerol-3-phosphate dehydrogenase [NAD(+)], cytoplasmic (GPD1)
2. Isotetradecanoyl-CoA + Glycerol 3-phosphate => Coenzyme A + LysoPA(i-14:0/0:0); enzyme: Glycerol-3-phosphate acyltransferase (GPAM)

## References
PMID 16678169, PMID 21173190, PMID 22409430, PMID 18238778, PMID 24549054, PMID 7772607, PMID 14702039, PMID 17974005